Pseudomonas_SEED_model (YongNie-PKU/GSMM-models): Citrate cycle (TCA cycle)
Organism: an organism or community that the file does not name
11 reactions and 14 genes.
The model file names no subsystems; reactions are grouped by the subsystem or pathway that their identifiers have in BiGG, VMH, KEGG or MetaCyc, so a group may be only a fragment of its pathway.

- ATP + CoA + Succinate <-> ADP + Phosphate + Succinyl-CoA in the cytosol_0. Succinate:CoA ligase (ADP-forming) (EC 6.2.1.5), encoded by QKJ34927.1 and QKJ34928.1.
- Succinyl-CoA + Dihydrolipoamide <-> CoA + S-Succinyldihydrolipoamide in the cytosol_0. succinyl-CoA:enzyme N6-(dihydrolipoyl)lysine S-succinyltransferase (EC 2.3.1.61), encoded by QKJ34925.1.
- Lipoamide + 3-Carboxy-1-hydroxypropyl-ThPP <-> TPP + S-Succinyldihydrolipoamide in the cytosol_0. 3-Carboxy-1-hydroxypropyl-ThPP:lipoamde (EC 1.2.4.2), encoded by QKJ34924.1.
- 2-Oxoglutarate + TPP + H+ -> CO2 + 3-Carboxy-1-hydroxypropyl-ThPP in the cytosol_0. 2-Oxoglutarate:Thiamin diphosphate 2-oxidoreductase(decarboxylating (EC 1.2.4.2), encoded by QKJ34924.1.
- L-Malate <-> H2O + Fumarate in the cytosol_0. S malate hydro lyase fumarate forming (EC 4.2.1.2), encoded by QKJ34571.1 or QKJ36963.1.
- NADP + Isocitrate <-> NADPH + H+ + Oxalosuccinate in the cytosol_0. Isocitrate:NADP+ oxidoreductase (decarboxylating) (EC 1.1.1.42), encoded by QKJ36610.1 or QKJ36609.1.
- H+ + Oxalosuccinate -> CO2 + 2-Oxoglutarate in the cytosol_0. oxalosuccinate carboxy lyase 2 oxoglutarate forming (EC 1.1.1.42, 4.1.1.-), encoded by QKJ36610.1 or QKJ36609.1.
- Isocitrate <-> H2O + cis-Aconitate in the cytosol_0. isocitrate hydro lyase cis aconitate forming (EC 4.2.1.3), encoded by QKJ38529.1 or (QKJ36766.1 and QKJ38529.1).
- Citrate <-> H2O + cis-Aconitate in the cytosol_0. citrate hydro lyase cis aconitate forming (EC 4.2.1.3, 4.2.1.4), encoded by QKJ38529.1 or (QKJ36766.1 and QKJ38529.1).
- ATP + CoA + Citrate <-> ADP + Phosphate + Acetyl-CoA + Oxaloacetate in the cytosol_0. acetyl CoA oxaloacetate C acetyltransferase pro S carboxymethyl forming ADP phosphorylating (EC 2.3.3.8), encoded by QKJ34155.1.
- H2O + Acetyl-CoA + Oxaloacetate -> CoA + H+ + Citrate in the cytosol_0. acetyl CoA oxaloacetate C acetyltransferase thioester hydrolysing (EC 2.3.3.1, 2.3.3.16, 2.3.3.3), encoded by (QKJ34919.1 or QKJ35637.1) or QKJ37613.1.

Genes: QKJ36610.1, QKJ36609.1, QKJ34155.1, QKJ34924.1, QKJ34925.1, QKJ34927.1, QKJ34928.1, QKJ34571.1, QKJ36963.1, QKJ38529.1, QKJ36766.1, QKJ34919.1, QKJ35637.1, QKJ37613.1